Reactions with no subsystem in Streptococcus sp. FDAARGOS_522
Subsystem of 2420310.3 (emmamglass/PATHGENN), a genome-scale metabolic model of Streptococcus sp. FDAARGOS_522. It holds 48 reactions and 88 genes.
Gene identifiers with a prefix, such as rhj:HZY79_12550, appear to be sequence matches in KEGG and can belong to other species.

- NAD + 4-(Phosphonooxy)-threonine -> NADH + CO2 + 3-Amino-2-oxopropyl phosphate in the cytosol. 4-(phosphonooxy)threonine:NAD oxidoreductase (EC 1.1.1.262), encoded by rhj:HZY79_12550.
- cellobiose 6-phoshate + H2O <-> beta-D-Glucose + beta-D-Glucose 6-phosphate in the cytosol. 6-Phospho-Beta-D-Glucosyl-(1->4)-D-Glucose 6-Phosphoglucohydrolase (EC 3.2.1.86), encoded by sagm:BSA_11720 or sag:SAG0791 or sof:NCTC11214_02786.
- 2 GTP <-> cdiGMP + 2 PPi + 2 H+ in the cytosol. Pled (EC 2.7.7.65), encoded by pbj:VN24_15505 or eaa:I862_02625 or caby:Cabys_1654 or asoc:CB4_03438 or acp:A2cp1_1566 or twi:Thewi_2388 or tjr:TherJR_1765 or mthr:MSTHT_0740 or anb:ANA_C11942 or gba:J421_2715 or nam:NAMH_1049 or afl:Aflv_1936 or marn:LN42_03890.
- 1,2-Diacyl-3-O-(alpha-D-glucopyranosyl)-sn-glycerol + UDP-glucose <-> Glcalpha1->2Glcalpha1->3acyl2Gro + UDP in the cytosol. Udp-Glucose:1,2-Diacyl-3-O-(Alpha-D-Glucopyranosyl)-Sn-Glycerol (1->2) Glucosyltransferase (EC 2.4.1.208), encoded by abae:CL176_09770 or san:gbs0682.
- N-Acetylmuramoyl-Ala + H2O <-> N-Acetyl-D-muramoate + L-Alanine in the cytosol. N-Acetylmuramoyl-Ala amidohydrolase (EC 3.5.1.28), encoded by stn:STND_1949 or aoe:Clos_2439 or scg:SCI_1345 or sip:N597_08650 or cdj:BFC22_03470 or srq:SR187_6300 or aun:AWM73_00700 or strs:SSAL8618_05020 or roc:HF520_02550.
- Adenosine 3-5-bisphosphate + H2O -> Phosphate + AMP in the cytosol. 3'(2'),5'-BISPHOSPHATE-NUCLEOTIDASE-RXN (EC 3.1.3.7), encoded by cdc:CD196_1175 or kst:KSMBR1_2007 or sag:SAG0537 or dal:Dalk_2742.
- 5beta-Cholestane-3alpha,7alpha,26-triol + NAD <-> 3alpha,7alpha-Dihydroxy-5beta-cholestan-26-al + NADH + H+ in the cytosol. rxn03282 (EC 1.1.1.1), encoded by std:SPPN_10495 or sag:SAG0428.
- Monocarboxylic acid amide + H2O <-> Carboxylic acid + NH3 in the cytosol. Monocarboxylic acid amide amidohydrolase (EC 3.5.1.4), encoded by lagg:B0E33_10030 or sagm:BSA_15530 or sag:SAG1611.
- tRNA with a 3' cytidine + CTP <-> tRNA with a 3' CC + PPi + H+ in the cytosol. CTP:tRNA cytidylyltransferase (EC 2.7.7.72), encoded by cni:Calni_0967 or sag:SAG1341.
- tRNA with a 3' CC + ATP <-> tRNA with a 3' CCA end + PPi + H+ in the cytosol. ATP:tRNA adenylyltransferase (EC 2.7.7.72), encoded by cni:Calni_0967 or sag:SAG1341.
- 2-Dehydro-D-galactonate + NADP <-> 2,5-diketo-D-gluconate + NADPH + H+ in the cytosol. 2-dehydro-L-idonate:NADP+ 5-oxidoreductase (EC 1.1.1.274), encoded by bsia:CWD84_08890 or plul:FOB45_24270 or sace:GIY23_21310.
- Cyanoglycoside + H2O <-> Cyanohydrin + D-Glucose in the cytosol. Cyanoglycoside glucohydrolase (EC 3.2.1.21), encoded by now:GBF35_11770.
- Adenylylselenate + ATP <-> 3'-Phosphoadenylylselenate + ADP + H+ in the cytosol. ATP:adenylylsulfate 3'-phosphotransferase (EC 2.7.1.25), encoded by rpd:RPD_1153 or cfm:BJL90_12025 or mym:A176_004709 or xau:Xaut_1400 or fer:FNB15_04195 or gur:Gura_3828.
- H2O + NAD + UDP-glucose -> UDPglucuronate + NADH + 4 H+ in the cytosol. Udp Glucose Nad 6 Oxidoreductase, encoded by sst:SSUST3_0748.
- N-Acetyl-beta-D-galactosaminyl-(1->4)-beta-D- glucuronosylproteoglycan + UDPglucuronate <-> beta-D-Glucuronosyl-(1->3)-N-acetyl-beta-D-galactosaminyl-(1->4)- beta-D-glucuronosylproteoglycan + UDP in the cytosol. Alpha-D-Glucuronate:N-Acetyl-Beta-D-Galactosaminyl-(1->4)-Beta-D-Glucuronosyl-Proteoglycan 3-Beta-Glucuronosyltransferase (EC 2.4.1.226), encoded by this:HZT40_01845.
- 4-Carboxy-4-hydroxy-2-oxoadipate <-> 4-Carboxy-2-oxo-3-hexenedioate + H2O in the cytosol. 4-Carboxy-4-hydroxy-2-oxoadipate hydro-lyase (EC 4.2.1.80), encoded by ebw:BWG_0239.
- H2O + 1,3-Bisphospho-D-glycerate -> Phosphate + H+ + 3-Phosphoglycerate in the cytosol. Acylphosphatase (EC 3.6.1.7), encoded by sagm:BSA_16690.
- (2Z,6Z,10Z,14Z,18Z,22Z,26Z,30Z,34E,38E)-3,7,11,15,19,23,27,31,35,39,43-undecamethyltetratetraconta-2,6,10,14,18,22,26,30,34,38,42-undecaen-1-yl phosphate + UDP-glucose <-> alpha-D-Glucopyranosyl-diphospho-ditrans,octacis-undecaprenol + UMP in the cytosol. UDP-glucose:ditrans,octacis-undecaprenyl-phosphate glucose phosphotransferase (EC 2.7.8.31), encoded by pbor:BSF38_00473.
- 3 H2O + NADP + H2S <-> Sulfite + NADPH + 5 H+ in the cytosol. Hydrogen Sulfide Nadp Oxidoreductase, encoded by git:C6V83_07625.
- H2S2O3 + O-Acetyl-L-serine + trdrd <-> Acetate + H+ + Sulfite + L-Cysteine + trdox in the cytosol. O3-Acetyl-L-serine acetate-lyase (adding hydrogen sulfide) (EC 2.5.1.47, 2.5.1.49), encoded by tpi:TREPR_0229 or sag:SAG0334 or mbry:B1812_01580.
- 2'-Deoxyribonucleoside triphosphate + H2O + trdox <-> Ribonucleoside triphosphate + trdrd in the cytosol. 2'-Deoxyribonucleoside Triphosphate:Oxydized-Thioredoxin 2'-Oxidoreductase (EC 1.17.4.2), encoded by cst:CLOST_2257.
- Dihydrolipoamide + NAD <-> NADH + H+ + Lipoamide in the cytosol. Dihydrolipoamide Dehydrogenase (EC 1.8.1.4), encoded by ckn:Calkro_1927 or sag:SAG0881.
- Lipoamide + Pyruvate + H+ -> S-Acetyldihydrolipoamide + CO2 in the cytosol. PYRUVATEDECARB-RXN (EC 1.2.4.1), encoded by sag:SAG0879 or sag:SAG0878.
- H+ + 3-Methyl-2-oxobutanoate + Lipoamide -> S-(2-Methylpropionyl)-dihydrolipoamide + CO2 in the cytosol. 3-Methyl-2-Oxobutanoate:Lipoamide Oxidoreductase(Decarboxylating And Acceptor-2-Methylpropanoylating) (EC 1.2.4.4), encoded by vbs:EGM51_15505.
- 2-Oxo-3-methylvalerate + H+ + Lipoamide <-> S-(2-Methylbutanoyl)-dihydrolipoamide + CO2 in the cytosol. 2-oxoisovalerate dehydrogenase, putative / 3-methyl-2-oxobutanoate dehydrogenase, putative / branched-chain alpha-keto acid dehydrogenase E1 alpha subunit, putative (EC 1.2.4.4), encoded by vbs:EGM51_15505.
- Vitamin K + NADH + H+ <-> Reduced Vitamin K + NAD in the cytosol. NADH:(quinone-acceptor) oxidoreductase (EC 1.6.5.2), encoded by apak:AP3564_02830.
- dTDPglucose <-> dTDP-galactose in the cytosol. dTDPglucose 4-epimerase (EC 5.1.3.2), encoded by sag:SAG1923 or erf:FIU90_05980.
- Base Q + tRNA guanine <-> tRNA queuine + Guanine in the cytosol. tRNA-guanine:queuine tRNA-ribosyltransferase (EC 2.4.2.29), encoded by psf:PSE_3210 or sag:SAG0396.
- Purine + Ribose 1-phosphate -> Nebularine + Phosphate in the cytosol. Purine-Nucleoside:Phosphate Ribosyltransferase (EC 2.4.2.1), encoded by sag:SAG1178 or sagm:BSA_12590.
- ATP + N-Acetyl-beta-D-glucosamine <-> 2-acetamido-2-deoxy-1-O-phosphonato-alpha-D-glucopyranose + ADP + H+ in the cytosol. ATP:N-acetyl-D-glucosamine 1-phosphotransferase (EC 2.7.1.162), encoded by sgn:SGRA_0649.
- D-Glucuronyl-N-acetyl-1,3-beta-D-galactosaminylproteoglycan + UDP-N-acetyl-D-galactosamine <-> N-Acetyl-beta-D-galactosaminyl-1,4-beta-D-glucuronyl-N-acetyl-1,3- beta-D-galactosaminylproteoglycan + UDP in the cytosol. Udp-N-Acetyl-D-Galactosamine:D-Glucuronyl-N-Acetyl-1,3-Beta-D-Galactosaminylproteoglycan Beta-1,4-N-Acetylgalactosaminyltransferase (EC 2.4.1.175), encoded by this:HZT40_01845.
- Pyruvate + 2-Hydroxyethyl-ThPP <-> TPP + (2S)-2-hydroxy-2-methyl-3-oxobutanoate in the cytosol. (S)-2-Acetolactate pyruvate-lyase (carboxylating) (EC 2.2.1.6), encoded by sag:SAG1192.
- 2-Oxobutyrate + 2-Hydroxyethyl-ThPP <-> 2-Aceto-2-hydroxybutanoate + TPP in the cytosol. (S)-2-Aceto-2-hydroxybutanoate pyruvate-lyase (carboxylating) (EC 2.2.1.6), encoded by sag:SAG1192.
- Pyruvate + 2-Hydroxyethyl-ThPP <-> TPP + ALCTT in the cytosol. 2-Acetolactate pyruvate-lyase (carboxylating) (EC 2.2.1.6), encoded by sag:SAG1192.
- ATP + D-Fructose <-> ADP + H+ + D-fructose-6-phosphate in the cytosol. Fructokinase (EC 2.7.1.1, 2.7.1.4), encoded by sagm:BSA_17470.
- Cobalt-precorrin 6B + 2 S-Adenosyl-L-methionine <-> Cobalt-precorrin 8 + CO2 + 2 S-Adenosyl-homocysteine + H+ in the cytosol. precorrin-6Y C5,15-methyltransferase (decarboxylating) (EC 2.1.1.132), encoded by mfe:Mefer_0878.
- H2O + ATP + Selenomethionine <-> Se-Adenosylselenomethionine + Phosphate + PPi + H+ in the cytosol. Atp:L-Selenomethione S-Adenosyltransferase (EC 2.5.1.6), encoded by sagm:BSA_6940 or sagm:BSA_9190.
- L-2-Amino-4-(hydroxymethylphosphinyl)butanoate + Acetyl-CoA <-> N-Acetylphinothricin + CoA + H+ in the cytosol. acetyl-CoA:phosphinothricin N-acetyltransferase (EC 2.3.1.183), encoded by ag:CAA35093.
- NADH + 2 H+ + Riboflavin <-> Reduced riboflavin + NAD in the cytosol. Reduced-Riboflavin:Nad+ Oxidoreductase (EC 1.5.1.30, 1.5.1.41), encoded by lpw:LpgJCM5343_16810.
- NADH + FAD + H+ <-> FADH2 + NAD in the cytosol. Fadh2:Nad+ Oxidoreductase (EC 1.5.1.37), encoded by lpw:LpgJCM5343_16810.
- Methanol + H2O2 -> Formaldehyde + 2 H2O in the cytosol. Methanol Hydrogen Peroxide Oxidoreductase (EC 1.11.1.21, 1.11.1.6, 1.11.1.7), encoded by rsa:RSal33209_0845.
- tRNA uridine + C15812 + ATP <-> tRNA containing s2U + C15811 + PPi + AMP in the cytosol. [enzyme]-S-sulfanylcysteine:tRNA-uridine sulfurtransferase(ATP-hydrolysing) (EC 2.8.1.4), encoded by sagm:BSA_21560.
- 14 Farnesylfarnesylgeraniol + 37 1-4-Dihydroxy-2-naphthoate <-> 27 CO2 + 14 PPi + 135 H+ + 47 2dmmq7 in the cytosol. R05617_c, encoded by sag:SAG1744.
- Starch <-> Dextrin in the cytosol. Alpha-Amylase, Amy3, Putative / 1,4-Alpha-D-Glucan Glucanohydrolase, Putative (EC 3.2.1.1), encoded by san:gbs0681.
- NADH + H+ + Oxidized glutathione <-> NAD + 2 GSH in the cytosol. glutathione-disulfide reductase (EC 1.8.1.7), encoded by llm:llmg_2331 or sagm:BSA_14560.
- 0.4 Protein biosynthesis + 0.15 RNA transcription + 0.05 DNA replication + 0.05 Lipid + 0.2 Cell Wall polymer + 0.2 Cofactor Pool + 20 H2O + 20 ATP -> Biomass + 20 ADP + 20 Phosphate in the cytosol. Biomass Reaction, no gene assigned.
- Carboxybiotin-carboxyl-carrier protein + Acetyl-CoA <-> Malonyl-CoA + Holo-[carboxylase] in the cytosol. Acetyl-Coa Carboxylase (Biotin-Dependent) (EC 6.4.1.2), encoded by sag:SAG0353 or sag:SAG0354.
- ATP + H2CO3 + Holo-[carboxylase] <-> ADP + Phosphate + H+ + Carboxybiotin-carboxyl-carrier protein in the cytosol. biotin carboxylase (EC 6.3.4.14), encoded by sag:SAG0352.